E. coli iJR904 (bioasp/meneco-pp), a genome-scale metabolic model of an organism or community that the file does not name: subsystems with one or two reactions
The model file names no subsystems; reactions are grouped by the subsystem or pathway that their identifiers have in BiGG, VMH, KEGG or MetaCyc, so a group may be only a fragment of its pathway.

- Coenzyme A + 3-Oxoadipyl-CoA -> Succinyl-CoA + Acetyl-CoA in the cytosol. 3-oxoadipyl-CoA thiolase (EC 2.3.1.16, 2.3.1.174), no gene assigned.
Subsystem: Benzoate degradation

- acon-T + S-Adenosyl-L-methionine -> E-3-carboxy-2-pentenedioate 6-methyl ester + S-Adenosyl-L-homocysteine in the cytosol. Trans-aconitate methyltransferase (EC 2.1.1.144), no gene assigned.
Subsystem: Alternate Carbon

- ATP C10H12N5O13P3 + H2O -> ADP C10H12N5O10P2 + H+ + Phosphate in the cytosol. ATP maintenance requirement (EC 3.6.1.15, 3.6.1.3, 3.6.1.5), no gene assigned.
- ATP C10H12N5O13P3 + H2O -> ADP C10H12N5O10P2 + H+ + Phosphate in the cytosol. Nucleoside-triphosphatase (ATP) (EC 3.6.1.15, 3.6.1.3, 3.6.1.5), no gene assigned.
Subsystem: Biomass and maintenance functions

- Betaine aldehyde + H2O + Nicotinamide adenine dinucleotide -> 2 H+ + Glycine betaine + Nicotinamide adenine dinucleotide - reduced in the cytosol. Betaine-aldehyde dehydrogenase (EC 1.2.1.8), no gene assigned.
Subsystem: Glycine, serine and threonine metabolism

- Betaine aldehyde + H2O + Nicotinamide adenine dinucleotide phosphate -> 2 H+ + Nicotinamide adenine dinucleotide phosphate - reduced + Glycine betaine in the cytosol. Betaine-aldehyde dehydrogenase (EC 1.2.1.8), no gene assigned.
Subsystem: Alternate Carbon and Nitrogen source, Amines and Polyamines Metabolism

- 2 Hydrogen peroxide -> 2 H2O + O2 in the cytosol. Catalase (EC 1.11.1.21, 1.11.1.6), no gene assigned.
- 2 H+ + 2 Superoxide anion -> Hydrogen peroxide + O2 in the cytosol. Superoxide dismutase (EC 1.15.1.1), no gene assigned.
Subsystem: ROS Detoxification

- Choline C5H14NO + Nicotinamide adenine dinucleotide -> Betaine aldehyde + H+ + Nicotinamide adenine dinucleotide - reduced in the cytosol. Choline dehydrogenase (EC 1.1.1, 1.1.1.1), no gene assigned.
Subsystem: Other Amino Acid Metabolism

- Hydrogen cyanide + Thiosulfate -> Sulfite + Thiocyanate + H+ in the cytosol. Cyanide sulfurtransferase (EC 2.8.1.1), no gene assigned.
Subsystem: Sulfite metabolism

- 2 Reduced glutathione + Hydrogen peroxide -> 2 H2O + Oxidized glutathione in the cytosol. Glutathione peridoxase (EC 1.11.1.9), no gene assigned.
Subsystem: Glutathione metabolism

- CO2 + H2O <-> H+ + Bicarbonate in the cytosol. HCO3 equilibration reaction (EC 4.2.1.1), no gene assigned.
Subsystem: Butanoate metabolism

- Chorismate -> Isochorismate in the cytosol. ICHORSi, no gene assigned.
Subsystem: Ubiquinone and other terpenoid-quinone biosynthesis

- ATP C10H12N5O13P3 + Diphosphate <-> ADP C10H12N5O10P2 + Inorganic triphosphate in the cytosol. PPK2r, no gene assigned.
- ATP C10H12N5O13P3 + Phosphate <-> ADP C10H12N5O10P2 + Diphosphate in the cytosol. PPKr, no gene assigned.
Subsystem: Respiration

- ATP C10H12N5O13P3 + H2O + Selenide -> Selenophosphate + Phosphate + AMP C10H12N5O7P in the cytosol. Selenophosphate synthase (EC 2.7.9.3), no gene assigned.
Subsystem: Selenoamino acid metabolism

- 5 H+ + 3 Nicotinamide adenine dinucleotide phosphate - reduced + Sulfite -> Hydrogen sulfide + 3 Nicotinamide adenine dinucleotide phosphate + 3 H2O in the cytosol. SULRi, no gene assigned.
Subsystem: Sulfur metabolism

- athr-L -> Acetaldehyde + Glycine in the cytosol. THRA2i, no gene assigned.
- thr-L -> Acetaldehyde + Glycine in the cytosol. THRAi, no gene assigned.
Subsystem: Glycine, serine, alanine, and threonine metabolism

- 2 H2O + O2 + Urate C5H4N4O3 -> CO2 + Hydrogen peroxide + Allantoin in the cytosol. Uricase (EC 1.7.3.3), no gene assigned.
Subsystem: Nucleotides and nucleic acids